reconA (resendislab/Modeling_Heterogeneity_Cancer_Metabolism_MICOM): Fructose and mannose metabolism
Organism: Homo sapiens
5 reactions and 8 genes.

reaction | equation | compartment | EC | gene rule | PMID
SBTR: aldose reductase | H+ + NADPH(4-) + D-glucopyranose => NADP(3-) + sorbitol | cytoplasm | 1.1.1.21 | AKR1A1 or AKR1B1 or AKR7A2 | 12071861, 9823300
SBTD_D2: sorbitol dehydrogenase | NAD(1-) + sorbitol => H+ + NADH(2-) + D-fructose | cytoplasm | 1.1.1.14 | SORD | 14965227
KHK: ketohexokinase | ATP(4-) + D-fructose => ADP(3-) + H+ + keto-D-fructose 1-phosphate | cytoplasm | 2.7.1.3 | KHK | -
FBA2: D-Fructose 1-phosphate D-glyceraldehyde-3-phosphate-lyase | keto-D-fructose 1-phosphate <=> glycerone phosphate(2-) + D-glyceraldehyde | cytoplasm | 4.1.2.13 | ALDOA or ALDOB or ALDOC | -
TRIOK: triokinase | ATP(4-) + D-glyceraldehyde => ADP(3-) + H+ + glyceraldehyde 3-phosphate(2-) | cytoplasm | 2.7.1.28 | - | -